Plant polysaccharide degradation in Escherichia coli 10 0821
Subsystem of AGORA2 Escherichia coli 10 0821, a genome-scale metabolic model of Escherichia coli 10 0821, version 2.01. It holds 6 reactions and 5 genes.

1. UDP-apiose:apigenin 7-O-beta-D-glucoside 2-O-beta-D-apiofuranosyltransferase (ABGAFT)
   Apigenin 7-O-beta-D-glucoside + UDP-apiose ⇌ Apigenin 7-O-[beta-D-apiosyl-(1->2)-beta-D-glucoside] + H+ + UDP  (cytosol)
   Genes: BD73_RS20315

2. ATP:L-arabinose 1-phosphotransferase (ARABPT)
   L-arabinose + ATP ⇌ ADP + beta-L-Arabinose 1-phosphate  (cytosol)
   Genes: WP_000144081.1 or BD73_RS02590

3. a-galactosidase (melibiose) (GALS3), EC 3.2.1.22
   H2O + Melibiose → D-Galactose + D-glucose  (cytosol)
   Genes: BD73_RS01350

4. a-galactosidase (stachyose) (STYSGH), EC 3.2.1.22
   H2O + Stachyose ⇌ D-Galactose + Raffinose  (cytosol)
   Genes: BD73_RS01350

5. Raffinose galactohydrolase (RAFGH), EC 3.2.1.22
   H2O + Raffinose → D-Galactose + Sucrose  (cytosol)
   Genes: BD73_RS01350

6. Vicianin hydrolase (VCNH)
   Benzaldehyde cyanohydrin + Vicianose ⇌ H2O + (R)-Vicianin  (cytosol)
   Genes: BD73_RS03680